Oxidative Phosphorylation in an organism or community that the file does not name
Subsystem of sma_target_model_sco_complete (kaist-sbml/gem), a genome-scale metabolic model of an organism or community that the file does not name. It holds 16 reactions and 77 genes.

reaction | equation | compartment | EC | gene rule | PMID
ATPS4r: ATP synthase (four protons for one ATP) | ADP [cytoplasm] + Phosphate [cytoplasm] + 4 H+ [extracellular] <-> 3 H+ [cytoplasm] + H2O [cytoplasm] + ATP [cytoplasm] | several | 3.6.3.14 | (SAP1_RS15055 and SAP1_RS15050 and SAP1_RS15045 and SAP1_RS15040 and SAP1_RS15035 and SAP1_RS15030 and SAP1_RS15025 and SAP1_RS15020 and SAP1_RS15015) or (SAP1_RS15050 and SAP1_RS15045 and SAP1_RS15040 and SAP1_RS15035 and SAP1_RS15030 and SAP1_RS15025 and SAP1_RS15020 and SAP1_RS15015) | -
NADTRHD: NAD transhydrogenase | NADPH + NAD+ -> NADP+ + NADH | cytoplasm | 1.6.1.1, 1.6.1.2, 1.6.1.3 | SAP1_RS02525 and SAP1_RS02530 | -
NTRIR2x: nitrite Reductase (NADH) | 3 NADH + Nitrite + 5 H+ -> Ammonium + 2 H2O + 3 NAD+ | cytoplasm | 1.7.1.15, 1.7.1.4 | SAP1_RS29285 and SAP1_RS29280 | -
PPK2r: polyphosphate kinase | Diphosphate + ATP <-> ADP + Inorganic triphosphate | cytoplasm | - | SAP1_RS21050 | -
THD2: NAD(P) transhydrogenase | NADH [cytoplasm] + NADP+ [cytoplasm] + 2 H+ [extracellular] -> NAD+ [cytoplasm] + NADPH [cytoplasm] + 2 H+ [cytoplasm] | several | 1.6.1.1 | SAP1_RS02525 and SAP1_RS02530 | -
TRDR: thioredoxin reductase (NADPH) | NADPH + Oxidized thioredoxin + H+ -> Reduced thioredoxin + NADP+ | cytoplasm | 1.6.4.5, 1.8.1.9 | SAP1_RS22330 or SAP1_RS37315 or (SAP1_RS37830 and SAP1_RS22330 and SAP1_RS37315) or SAP1_RS22335 or SAP1_RS14660 or SAP1_RS22335 or SAP1_RS14660 | -
CYO2a: cytochrome bc1c complex (reductase, menaquinol: 2 protons) | 2 Ferricytochrome c [cytoplasm] + Menaquinol 9 [cytoplasm] + 6 H+ [cytoplasm] -> Menaquinone 9 [cytoplasm] + 2 Ferrocytochrome c [cytoplasm] + 6 H+ [extracellular] | several | - | (SAP1_RS31260 and SAP1_RS31255 and SAP1_RS31265) or SAP1_RS31265 | -
CYO2b: cytochrome aa3 oxidase (2 protons) | 2 Ferrocytochrome c + 0.5 O2 -> 2 Ferricytochrome c + H2O | cytoplasm | - | (SAP1_RS32580 and SAP1_RS31225 and SAP1_RS31230 and SAP1_RS33695) or (SAP1_RS32600 and SAP1_RS31250 and SAP1_RS31230 and SAP1_RS33695) | -
G3PD6: glycerol-3-phosphate dehydrogenase (menaquinone-9) | Menaquinone 9 + Glycerol 3-phosphate -> Dihydroxyacetone phosphate + Menaquinol 9 | cytoplasm | - | SAP1_RS34325 or SAP1_RS25885 or SAP1_RS34325 or SAP1_RS25885 | -
CYTBD2: cytochrome oxidase bd (menaquinol-9: 2 protons) | 2 H+ [cytoplasm] + 0.5 O2 [cytoplasm] + Menaquinol 9 [cytoplasm] -> Menaquinone 9 [cytoplasm] + H2O [cytoplasm] + 2 H+ [extracellular] | several | - | SAP1_RS22105 and SAP1_RS22100 | -
L-LACD4: L-Lactate dehydrogenase (menaquinone) | Menaquinone 9 + L-Lactate -> Menaquinol 9 + Pyruvate | cytoplasm | - | SAP1_RS38525 | -
FRD8: fumarate reductase (menaquione-9) | Fumarate + Menaquinol 9 -> Succinate + Menaquinone 9 | cytoplasm | - | SAP1_RS37635 and SAP1_RS17635 and SAP1_RS16530 and SAP1_RS37630 and SAP1_RS37625 | -
NADH10: NADH dehydrogenase (menaquinone-9 & 0 protons) | Menaquinone 9 + H+ + NADH -> NAD+ + Menaquinol 9 | cytoplasm | - | SAP1_RS21275 or SAP1_RS18300 or SAP1_RS10010 or SAP1_RS21275 or SAP1_RS18300 or SAP1_RS10010 or SAP1_RS04530 or SAP1_RS02665 | -
NADH17: NADH dehydrogenase (menaquinone-9 & 3 protons) | Menaquinone 9 [cytoplasm] + NADH [cytoplasm] + 4 H+ [cytoplasm] -> NAD+ [cytoplasm] + Menaquinol 9 [cytoplasm] + 3 H+ [extracellular] | several | - | SAP1_RS25040 or (SAP1_RS25055 and SAP1_RS24235 and SAP1_RS25050 and SAP1_RS25270 and SAP1_RS25045) or (SAP1_RS25055 and SAP1_RS24235 and SAP1_RS25060 and SAP1_RS25065 and SAP1_RS09710) or (SAP1_RS25070 and SAP1_RS25280 and SAP1_RS25075 and SAP1_RS25065 and SAP1_RS09710) or (SAP1_RS25080 and SAP1_RS25280 and SAP1_RS25075) or (SAP1_RS25085 and SAP1_RS25285) or (SAP1_RS25090 and SAP1_RS25290) or (SAP1_RS25095 and SAP1_RS25300 and SAP1_RS25295) or SAP1_RS25095 or SAP1_RS25300 or (SAP1_RS25105 and SAP1_RS25310 and SAP1_RS25100 and SAP1_RS25305) or SAP1_RS25105 or SAP1_RS25310 | -
SUCD3: succinate dehydrogenase (menaquione-9) | Menaquinone 9 [cytoplasm] + 2 H+ [extracellular] + Succinate [cytoplasm] -> Fumarate [cytoplasm] + 2 H+ [cytoplasm] + Menaquinol 9 [cytoplasm] | several | - | SAP1_RS24285 or SAP1_RS17635 or SAP1_RS16530 or SAP1_RS37630 or (SAP1_RS17640 and SAP1_RS24285 and SAP1_RS17635 and SAP1_RS16530 and SAP1_RS37630) or (SAP1_RS17630 and SAP1_RS17625 and SAP1_RS16535) | -
POX3: pyruvate oxidase | H2O + Pyruvate + FAD -> CO2 + Acetate + FADH2 | cytoplasm | - | SAP1_RS09630 or SAP1_RS05295 or SAP1_RS10960 or SAP1_RS10705 or SAP1_RS14280 | -